A KEGG organism pathway
Organism: Klebsiella ornithinolytica B6 (Prokaryotes > Bacteria > Enterobacteria > Klebsiella) (part 1 of 11)
The steps and any description are KEGG's general ones. This genome's genes are matched to them by orthology.

[Reaction sequence 1]
(1) Acetyl-[acyl-carrier protein] + Malonyl-[acyl-carrier protein] <=> Acetoacetyl-[acp]. Acetyl-[acyl-carrier protein] + Malonyl-[acyl-carrier protein] <=> Acetoacetyl-[acp] + CO2 + Acyl-carrier protein (R04355, EC 2.3.1.179, 2.3.1.41). Catalysed by 3-oxoacyl-[acyl-carrier-protein] synthase I: RORB6_00915, RORB6_20170; 3-oxoacyl-[acyl-carrier-protein] synthase II: RORB6_07760, RORB6_09195, RORB6_20155.
(2) Acetoacetyl-[acp] <=> (3R)-3-Hydroxybutanoyl-[acyl-carrier protein]. (3R)-3-Hydroxybutanoyl-[acyl-carrier protein] + NADP+ <=> Acetoacetyl-[acp] + NADPH + H+ (R04533, EC 1.1.1.100). Catalysed by 3-oxoacyl-[acyl-carrier protein] reductase: RORB6_06635, fabG (RORB6_09205), RORB6_13920, fabG (RORB6_20160), RORB6_23100.
(3) (3R)-3-Hydroxybutanoyl-[acyl-carrier protein] <=> But-2-enoyl-[acyl-carrier protein]. (3R)-3-Hydroxybutanoyl-[acyl-carrier protein] <=> But-2-enoyl-[acyl-carrier protein] + H2O (R04428, EC 4.2.1.59). Catalysed by 3-hydroxyacyl-[acyl-carrier protein] dehydratase / trans-2-decenoyl-[acyl-carrier protein] isomerase: RORB6_09910; 3-hydroxyacyl-[acyl-carrier-protein] dehydratase: fabZ (RORB6_14210).
(4) But-2-enoyl-[acyl-carrier protein] <=> Butyryl-[acp]. Butyryl-[acp] + NAD+ <=> But-2-enoyl-[acyl-carrier protein] + NADH + H+ (R04429, EC 1.3.1.9). Catalysed by enoyl-[acyl-carrier protein] reductase I: RORB6_08220. Alternatively: Butyryl-[acp] + NADP+ <=> But-2-enoyl-[acyl-carrier protein] + NADPH + H+ (R04430, EC 1.3.1.10). Catalysed by enoyl-[acyl-carrier protein] reductase I: RORB6_08220.
(5) Butyryl-[acp] + Malonyl-[acyl-carrier protein] <=> 3-Oxohexanoyl-[acp]. Butyryl-[acp] + Malonyl-[acyl-carrier protein] <=> 3-Oxohexanoyl-[acp] + CO2 + Acyl-carrier protein (R04952, EC 2.3.1.179, 2.3.1.41). Catalysed by 3-oxoacyl-[acyl-carrier-protein] synthase I: RORB6_00915, RORB6_20170; 3-oxoacyl-[acyl-carrier-protein] synthase II: RORB6_07760, RORB6_09195, RORB6_20155.
(6) 3-Oxohexanoyl-[acp] <=> (3R)-3-Hydroxyhexanoyl-[acyl-carrier protein]. (3R)-3-Hydroxyhexanoyl-[acyl-carrier protein] + NADP+ <=> 3-Oxohexanoyl-[acp] + NADPH + H+ (R04953, EC 1.1.1.100). Catalysed by 3-oxoacyl-[acyl-carrier protein] reductase: RORB6_06635, fabG, RORB6_13920, RORB6_23100.
(7) (3R)-3-Hydroxyhexanoyl-[acyl-carrier protein] <=> trans-Hex-2-enoyl-[acp]. (3R)-3-Hydroxyhexanoyl-[acyl-carrier protein] <=> trans-Hex-2-enoyl-[acp] + H2O (R04954, EC 4.2.1.59). Catalysed by 3-hydroxyacyl-[acyl-carrier protein] dehydratase / trans-2-decenoyl-[acyl-carrier protein] isomerase: RORB6_09910; 3-hydroxyacyl-[acyl-carrier-protein] dehydratase: fabZ.
(8) trans-Hex-2-enoyl-[acp] <=> Hexanoyl-[acp]. Hexanoyl-[acp] + NAD+ <=> trans-Hex-2-enoyl-[acp] + NADH + H+ (R04955, EC 1.3.1.9). Catalysed by enoyl-[acyl-carrier protein] reductase I: RORB6_08220. Alternatively: Hexanoyl-[acp] + NADP+ <=> trans-Hex-2-enoyl-[acp] + NADPH + H+ (R04956, EC 1.3.1.10). Catalysed by enoyl-[acyl-carrier protein] reductase I: RORB6_08220.
(9) Hexanoyl-[acp] + Malonyl-[acyl-carrier protein] <=> 3-Oxooctanoyl-[acp]. Hexanoyl-[acp] + Malonyl-[acyl-carrier protein] <=> 3-Oxooctanoyl-[acp] + CO2 + Acyl-carrier protein (R04957, EC 2.3.1.179, 2.3.1.41). Catalysed by 3-oxoacyl-[acyl-carrier-protein] synthase I: RORB6_00915, RORB6_20170; 3-oxoacyl-[acyl-carrier-protein] synthase II: RORB6_07760, RORB6_09195, RORB6_20155.
(10) 3-Oxooctanoyl-[acp] <=> (3R)-3-Hydroxyoctanoyl-[acyl-carrier protein]. (3R)-3-Hydroxyoctanoyl-[acyl-carrier protein] + NADP+ <=> 3-Oxooctanoyl-[acp] + NADPH + H+ (R04536, EC 1.1.1.100). Catalysed by 3-oxoacyl-[acyl-carrier protein] reductase: RORB6_06635, fabG, RORB6_13920, RORB6_23100.
(11) (3R)-3-Hydroxyoctanoyl-[acyl-carrier protein] <=> trans-Oct-2-enoyl-[acp]. (3R)-3-Hydroxyoctanoyl-[acyl-carrier protein] <=> trans-Oct-2-enoyl-[acp] + H2O (R04537, EC 4.2.1.59). Catalysed by 3-hydroxyacyl-[acyl-carrier protein] dehydratase / trans-2-decenoyl-[acyl-carrier protein] isomerase: RORB6_09910; 3-hydroxyacyl-[acyl-carrier-protein] dehydratase: fabZ.
(12) trans-Oct-2-enoyl-[acp] <=> Octanoyl-[acp]. Octanoyl-[acp] + NAD+ <=> trans-Oct-2-enoyl-[acp] + NADH + H+ (R04958, EC 1.3.1.9). Catalysed by enoyl-[acyl-carrier protein] reductase I: RORB6_08220. Alternatively: Octanoyl-[acp] + NADP+ <=> trans-Oct-2-enoyl-[acp] + NADPH + H+ (R04959, EC 1.3.1.10). Catalysed by enoyl-[acyl-carrier protein] reductase I: RORB6_08220.
(13) Octanoyl-[acp] + Malonyl-[acyl-carrier protein] <=> 3-Oxodecanoyl-[acp]. Octanoyl-[acp] + Malonyl-[acyl-carrier protein] <=> 3-Oxodecanoyl-[acp] + CO2 + Acyl-carrier protein (R04960, EC 2.3.1.179, 2.3.1.41). Catalysed by 3-oxoacyl-[acyl-carrier-protein] synthase I: RORB6_00915, RORB6_20170; 3-oxoacyl-[acyl-carrier-protein] synthase II: RORB6_07760, RORB6_09195, RORB6_20155.
(14) 3-Oxodecanoyl-[acp] <=> (3R)-3-Hydroxydecanoyl-[acyl-carrier protein]. (3R)-3-Hydroxydecanoyl-[acyl-carrier protein] + NADP+ <=> 3-Oxodecanoyl-[acp] + NADPH (R04534, EC 1.1.1.100). Catalysed by 3-oxoacyl-[acyl-carrier protein] reductase: RORB6_06635, fabG, RORB6_13920, RORB6_23100.
(15) (3R)-3-Hydroxydecanoyl-[acyl-carrier protein] <=> trans-Dec-2-enoyl-[acp]. (3R)-3-Hydroxydecanoyl-[acyl-carrier protein] <=> trans-Dec-2-enoyl-[acp] + H2O (R04535, EC 4.2.1.59). Catalysed by 3-hydroxyacyl-[acyl-carrier protein] dehydratase / trans-2-decenoyl-[acyl-carrier protein] isomerase: RORB6_09910; 3-hydroxyacyl-[acyl-carrier-protein] dehydratase: fabZ.
(16) trans-Dec-2-enoyl-[acp] <=> Decanoyl-[acp]. Decanoyl-[acp] + NAD+ <=> trans-Dec-2-enoyl-[acp] + NADH + H+ (R04961, EC 1.3.1.9). Catalysed by enoyl-[acyl-carrier protein] reductase I: RORB6_08220. Alternatively: Decanoyl-[acp] + NADP+ <=> trans-Dec-2-enoyl-[acp] + NADPH + H+ (R04962, EC 1.3.1.10). Catalysed by enoyl-[acyl-carrier protein] reductase I: RORB6_08220.
(17) Decanoyl-[acp] + Malonyl-[acyl-carrier protein] <=> 3-Oxododecanoyl-[acp]. Decanoyl-[acp] + Malonyl-[acyl-carrier protein] <=> 3-Oxododecanoyl-[acp] + CO2 + Acyl-carrier protein (R04963, EC 2.3.1.179, 2.3.1.41). Catalysed by 3-oxoacyl-[acyl-carrier-protein] synthase I: RORB6_00915, RORB6_20170; 3-oxoacyl-[acyl-carrier-protein] synthase II: RORB6_07760, RORB6_09195, RORB6_20155.
(18) 3-Oxododecanoyl-[acp] <=> (3R)-3-Hydroxydodecanoyl-[acyl-carrier protein]. (3R)-3-Hydroxydodecanoyl-[acyl-carrier protein] + NADP+ <=> 3-Oxododecanoyl-[acp] + NADPH + H+ (R04964, EC 1.1.1.100). Catalysed by 3-oxoacyl-[acyl-carrier protein] reductase: RORB6_06635, fabG, RORB6_13920, RORB6_23100.
(19) (3R)-3-Hydroxydodecanoyl-[acyl-carrier protein] <=> trans-Dodec-2-enoyl-[acp]. (3R)-3-Hydroxydodecanoyl-[acyl-carrier protein] <=> trans-Dodec-2-enoyl-[acp] + H2O (R04965, EC 4.2.1.59). Catalysed by 3-hydroxyacyl-[acyl-carrier protein] dehydratase / trans-2-decenoyl-[acyl-carrier protein] isomerase: RORB6_09910; 3-hydroxyacyl-[acyl-carrier-protein] dehydratase: fabZ.
(20) trans-Dodec-2-enoyl-[acp] <=> Dodecanoyl-[acyl-carrier protein]. Dodecanoyl-[acyl-carrier protein] + NAD+ <=> trans-Dodec-2-enoyl-[acp] + NADH + H+ (R04724, EC 1.3.1.9). Catalysed by enoyl-[acyl-carrier protein] reductase I: RORB6_08220. Alternatively: Dodecanoyl-[acyl-carrier protein] + NADP+ <=> trans-Dodec-2-enoyl-[acp] + NADPH + H+ (R04725, EC 1.3.1.10). Catalysed by enoyl-[acyl-carrier protein] reductase I: RORB6_08220.
(21) Dodecanoyl-[acyl-carrier protein] + Malonyl-[acyl-carrier protein] <=> 3-Oxotetradecanoyl-[acp]. Dodecanoyl-[acyl-carrier protein] + Malonyl-[acyl-carrier protein] <=> 3-Oxotetradecanoyl-[acp] + CO2 + Acyl-carrier protein (R04726, EC 2.3.1.179, 2.3.1.41). Catalysed by 3-oxoacyl-[acyl-carrier-protein] synthase I: RORB6_00915, RORB6_20170; 3-oxoacyl-[acyl-carrier-protein] synthase II: RORB6_07760, RORB6_09195, RORB6_20155.
(22) 3-Oxotetradecanoyl-[acp] <=> (3R)-3-Hydroxytetradecanoyl-[acyl-carrier protein]. (3R)-3-Hydroxytetradecanoyl-[acyl-carrier protein] + NADP+ <=> 3-Oxotetradecanoyl-[acp] + NADPH + H+ (R04566, EC 1.1.1.100). Catalysed by 3-oxoacyl-[acyl-carrier protein] reductase: RORB6_06635, fabG, RORB6_13920, RORB6_23100.
(23) (3R)-3-Hydroxytetradecanoyl-[acyl-carrier protein] <=> trans-Tetradec-2-enoyl-[acp]. (3R)-3-Hydroxytetradecanoyl-[acyl-carrier protein] <=> trans-Tetradec-2-enoyl-[acp] + H2O (R04568, EC 4.2.1.59). Catalysed by 3-hydroxyacyl-[acyl-carrier protein] dehydratase / trans-2-decenoyl-[acyl-carrier protein] isomerase: RORB6_09910; 3-hydroxyacyl-[acyl-carrier-protein] dehydratase: fabZ.
(24) trans-Tetradec-2-enoyl-[acp] <=> Tetradecanoyl-[acp]. Tetradecanoyl-[acp] + NAD+ <=> trans-Tetradec-2-enoyl-[acp] + NADH + H+ (R04966, EC 1.3.1.9). Catalysed by enoyl-[acyl-carrier protein] reductase I: RORB6_08220. Alternatively: Tetradecanoyl-[acp] + NADP+ <=> trans-Tetradec-2-enoyl-[acp] + NADPH + H+ (R04967, EC 1.3.1.10). Catalysed by enoyl-[acyl-carrier protein] reductase I: RORB6_08220.
(25) Tetradecanoyl-[acp] + Malonyl-[acyl-carrier protein] <=> 3-Oxohexadecanoyl-[acp]. Tetradecanoyl-[acp] + Malonyl-[acyl-carrier protein] <=> 3-Oxohexadecanoyl-[acp] + CO2 + Acyl-carrier protein (R04968, EC 2.3.1.179, 2.3.1.41). Catalysed by 3-oxoacyl-[acyl-carrier-protein] synthase I: RORB6_00915, RORB6_20170; 3-oxoacyl-[acyl-carrier-protein] synthase II: RORB6_07760, RORB6_09195, RORB6_20155.
(26) 3-Oxohexadecanoyl-[acp] <=> (3R)-3-Hydroxypalmitoyl-[acyl-carrier protein]. (3R)-3-Hydroxypalmitoyl-[acyl-carrier protein] + NADP+ <=> 3-Oxohexadecanoyl-[acp] + NADPH + H+ (R04543, EC 1.1.1.100). Catalysed by 3-oxoacyl-[acyl-carrier protein] reductase: RORB6_06635, fabG, RORB6_13920, RORB6_23100.
(27) (3R)-3-Hydroxypalmitoyl-[acyl-carrier protein] <=> trans-Hexadec-2-enoyl-[acp]. (3R)-3-Hydroxypalmitoyl-[acyl-carrier protein] <=> trans-Hexadec-2-enoyl-[acp] + H2O (R04544, EC 4.2.1.59). Catalysed by 3-hydroxyacyl-[acyl-carrier protein] dehydratase / trans-2-decenoyl-[acyl-carrier protein] isomerase: RORB6_09910; 3-hydroxyacyl-[acyl-carrier-protein] dehydratase: fabZ.
(28) trans-Hexadec-2-enoyl-[acp] <=> Hexadecanoyl-[acp]. Hexadecanoyl-[acp] + NAD+ <=> trans-Hexadec-2-enoyl-[acp] + NADH + H+ (R04969, EC 1.3.1.9). Catalysed by enoyl-[acyl-carrier protein] reductase I: RORB6_08220. Alternatively: Hexadecanoyl-[acp] + NADP+ <=> trans-Hexadec-2-enoyl-[acp] + NADPH + H+ (R04970, EC 1.3.1.10). Catalysed by enoyl-[acyl-carrier protein] reductase I: RORB6_08220.

[Reaction sequence 2 (genes listed for only part of it)]
(1) Palmitoyl-CoA <=> trans-Hexadec-2-enoyl-CoA. Palmitoyl-CoA + FAD <=> trans-Hexadec-2-enoyl-CoA + FADH2 (R01279, EC 1.3.99.-). Catalysed by acyl-CoA dehydrogenase: fadE (RORB6_14025).
(2) trans-Hexadec-2-enoyl-CoA <=> (S)-3-Hydroxyhexadecanoyl-CoA. (S)-3-Hydroxyhexadecanoyl-CoA <=> trans-Hexadec-2-enoyl-CoA + H2O (R04738, EC 4.2.1.17). Catalysed by enoyl-CoA hydratase: RORB6_07520; 3-hydroxyacyl-CoA dehydrogenase / enoyl-CoA hydratase / 3-hydroxybutyryl-CoA epimerase: fadJ (RORB6_00865); 3-hydroxyacyl-CoA dehydrogenase / enoyl-CoA hydratase / 3-hydroxybutyryl-CoA epimerase / enoyl-CoA isomerase: fadB (RORB6_17680).
(3) (S)-3-Hydroxyhexadecanoyl-CoA <=> 3-Oxopalmitoyl-CoA. (S)-3-Hydroxyhexadecanoyl-CoA + NAD+ <=> 3-Oxopalmitoyl-CoA + NADH + H+ (R04737, EC 1.1.1.35). Catalysed by 3-hydroxyacyl-CoA dehydrogenase / enoyl-CoA hydratase / 3-hydroxybutyryl-CoA epimerase: fadJ; 3-hydroxyacyl-CoA dehydrogenase / enoyl-CoA hydratase / 3-hydroxybutyryl-CoA epimerase / enoyl-CoA isomerase: fadB.
(4) 3-Oxopalmitoyl-CoA <=> Tetradecanoyl-CoA + Acetyl-CoA. Tetradecanoyl-CoA + Acetyl-CoA <=> CoA + 3-Oxopalmitoyl-CoA (R03991, EC 2.3.1.16). Catalysed by acetyl-CoA acyltransferase: fadI (RORB6_00860), fadA (RORB6_17685).
(5) Tetradecanoyl-CoA <=> trans-Tetradec-2-enoyl-CoA. Tetradecanoyl-CoA + FAD <=> trans-Tetradec-2-enoyl-CoA + FADH2 (R03990, EC 1.3.99.-). Catalysed by acyl-CoA dehydrogenase: fadE.
(6) trans-Tetradec-2-enoyl-CoA <=> (S)-3-Hydroxytetradecanoyl-CoA. (S)-3-Hydroxytetradecanoyl-CoA <=> trans-Tetradec-2-enoyl-CoA + H2O (R04740, EC 4.2.1.17). Catalysed by enoyl-CoA hydratase: RORB6_07520; 3-hydroxyacyl-CoA dehydrogenase / enoyl-CoA hydratase / 3-hydroxybutyryl-CoA epimerase: fadJ; 3-hydroxyacyl-CoA dehydrogenase / enoyl-CoA hydratase / 3-hydroxybutyryl-CoA epimerase / enoyl-CoA isomerase: fadB.
(7) (S)-3-Hydroxytetradecanoyl-CoA <=> 3-Oxotetradecanoyl-CoA. (S)-3-Hydroxytetradecanoyl-CoA + NAD+ <=> 3-Oxotetradecanoyl-CoA + NADH (R04739, EC 1.1.1.35). Catalysed by 3-hydroxyacyl-CoA dehydrogenase / enoyl-CoA hydratase / 3-hydroxybutyryl-CoA epimerase: fadJ; 3-hydroxyacyl-CoA dehydrogenase / enoyl-CoA hydratase / 3-hydroxybutyryl-CoA epimerase / enoyl-CoA isomerase: fadB.
(8) 3-Oxotetradecanoyl-CoA <=> Lauroyl-CoA + Acetyl-CoA. Lauroyl-CoA + Acetyl-CoA <=> CoA + 3-Oxotetradecanoyl-CoA (R03858, EC 2.3.1.16). Catalysed by acetyl-CoA acyltransferase: fadI, fadA.
(9) Lauroyl-CoA <=> 2-trans-Dodecenoyl-CoA. Lauroyl-CoA + FAD <=> 2-trans-Dodecenoyl-CoA + FADH2 (R03857, EC 1.3.99.-). Catalysed by acyl-CoA dehydrogenase: fadE.
(10) 2-trans-Dodecenoyl-CoA <=> (S)-3-Hydroxydodecanoyl-CoA. (S)-3-Hydroxydodecanoyl-CoA <=> 2-trans-Dodecenoyl-CoA + H2O (R04170, EC 4.2.1.17). Catalysed by enoyl-CoA hydratase: RORB6_07520; 3-hydroxyacyl-CoA dehydrogenase / enoyl-CoA hydratase / 3-hydroxybutyryl-CoA epimerase: fadJ; 3-hydroxyacyl-CoA dehydrogenase / enoyl-CoA hydratase / 3-hydroxybutyryl-CoA epimerase / enoyl-CoA isomerase: fadB.
(11) (S)-3-Hydroxydodecanoyl-CoA <=> 3-Oxododecanoyl-CoA. (S)-3-Hydroxydodecanoyl-CoA + NAD+ <=> 3-Oxododecanoyl-CoA + NADH + H+ (R04741, EC 1.1.1.35). Catalysed by 3-hydroxyacyl-CoA dehydrogenase / enoyl-CoA hydratase / 3-hydroxybutyryl-CoA epimerase: fadJ; 3-hydroxyacyl-CoA dehydrogenase / enoyl-CoA hydratase / 3-hydroxybutyryl-CoA epimerase / enoyl-CoA isomerase: fadB.
(12) 3-Oxododecanoyl-CoA <=> Decanoyl-CoA + Acetyl-CoA. Decanoyl-CoA + Acetyl-CoA <=> CoA + 3-Oxododecanoyl-CoA (R04742, EC 2.3.1.16). Catalysed by acetyl-CoA acyltransferase: fadI, fadA.
(13) Decanoyl-CoA <=> trans-Dec-2-enoyl-CoA. Decanoyl-CoA + FAD <=> trans-Dec-2-enoyl-CoA + FADH2 (R04754, EC 1.3.99.-). Catalysed by acyl-CoA dehydrogenase: fadE.
(14) trans-Dec-2-enoyl-CoA <=> (S)-Hydroxydecanoyl-CoA. (S)-Hydroxydecanoyl-CoA <=> trans-Dec-2-enoyl-CoA + H2O (R04744, EC 4.2.1.17). Catalysed by enoyl-CoA hydratase: RORB6_07520; 3-hydroxyacyl-CoA dehydrogenase / enoyl-CoA hydratase / 3-hydroxybutyryl-CoA epimerase: fadJ; 3-hydroxyacyl-CoA dehydrogenase / enoyl-CoA hydratase / 3-hydroxybutyryl-CoA epimerase / enoyl-CoA isomerase: fadB.
(15) (S)-Hydroxydecanoyl-CoA <=> 3-Oxodecanoyl-CoA. Reaction R04743. No gene is listed for this step.
(16) 3-Oxodecanoyl-CoA <=> Octanoyl-CoA + Acetyl-CoA. Octanoyl-CoA + Acetyl-CoA <=> CoA + 3-Oxodecanoyl-CoA (R03778, EC 2.3.1.16). Catalysed by acetyl-CoA acyltransferase: fadI, fadA.
(17) Octanoyl-CoA <=> trans-Oct-2-enoyl-CoA. Octanoyl-CoA + FAD <=> trans-Oct-2-enoyl-CoA + FADH2 (R03777, EC 1.3.99.-). Catalysed by acyl-CoA dehydrogenase: fadE.
(18) trans-Oct-2-enoyl-CoA <=> (S)-3-Hydroxyoctanoyl-CoA. (S)-3-Hydroxyoctanoyl-CoA <=> trans-Oct-2-enoyl-CoA + H2O (R04746, EC 4.2.1.17). Catalysed by enoyl-CoA hydratase: RORB6_07520; 3-hydroxyacyl-CoA dehydrogenase / enoyl-CoA hydratase / 3-hydroxybutyryl-CoA epimerase: fadJ; 3-hydroxyacyl-CoA dehydrogenase / enoyl-CoA hydratase / 3-hydroxybutyryl-CoA epimerase / enoyl-CoA isomerase: fadB.
(19) (S)-3-Hydroxyoctanoyl-CoA <=> 3-Oxooctanoyl-CoA. (S)-3-Hydroxyoctanoyl-CoA + NAD+ <=> 3-Oxooctanoyl-CoA + NADH + H+ (R04745, EC 1.1.1.35). Catalysed by 3-hydroxyacyl-CoA dehydrogenase / enoyl-CoA hydratase / 3-hydroxybutyryl-CoA epimerase: fadJ; 3-hydroxyacyl-CoA dehydrogenase / enoyl-CoA hydratase / 3-hydroxybutyryl-CoA epimerase / enoyl-CoA isomerase: fadB.
(20) 3-Oxooctanoyl-CoA <=> Hexanoyl-CoA + Acetyl-CoA. Hexanoyl-CoA + Acetyl-CoA <=> CoA + 3-Oxooctanoyl-CoA (R04747, EC 2.3.1.16). Catalysed by acetyl-CoA acyltransferase: fadI, fadA.
(21) Hexanoyl-CoA <=> trans-Hex-2-enoyl-CoA. Hexanoyl-CoA + FAD <=> trans-Hex-2-enoyl-CoA + FADH2 (R04751, EC 1.3.99.-). Catalysed by acyl-CoA dehydrogenase: fadE.
(22) trans-Hex-2-enoyl-CoA <=> (S)-Hydroxyhexanoyl-CoA. (S)-Hydroxyhexanoyl-CoA <=> trans-Hex-2-enoyl-CoA + H2O (R04749, EC 4.2.1.17). Catalysed by enoyl-CoA hydratase: RORB6_07520; 3-hydroxyacyl-CoA dehydrogenase / enoyl-CoA hydratase / 3-hydroxybutyryl-CoA epimerase: fadJ; 3-hydroxyacyl-CoA dehydrogenase / enoyl-CoA hydratase / 3-hydroxybutyryl-CoA epimerase / enoyl-CoA isomerase: fadB.
(23) (S)-Hydroxyhexanoyl-CoA <=> 3-Oxohexanoyl-CoA. (S)-Hydroxyhexanoyl-CoA + NAD+ <=> 3-Oxohexanoyl-CoA + NADH + H+ (R04748, EC 1.1.1.35). Catalysed by 3-hydroxyacyl-CoA dehydrogenase / enoyl-CoA hydratase / 3-hydroxybutyryl-CoA epimerase: fadJ; 3-hydroxyacyl-CoA dehydrogenase / enoyl-CoA hydratase / 3-hydroxybutyryl-CoA epimerase / enoyl-CoA isomerase: fadB.
(24) 3-Oxohexanoyl-CoA <=> Butanoyl-CoA + Acetyl-CoA. Acetyl-CoA + Butanoyl-CoA <=> CoA + 3-Oxohexanoyl-CoA (R01177, EC 2.3.1.16, 2.3.1.9). Catalysed by acetyl-CoA C-acetyltransferase: RORB6_04625, RORB6_23235; acetyl-CoA acyltransferase: fadI, fadA.
(25) Butanoyl-CoA <=> Crotonoyl-CoA. Butanoyl-CoA + FAD <=> FADH2 + Crotonoyl-CoA (R01175, EC 1.3.99.-). Catalysed by acyl-CoA dehydrogenase: fadE.
(26) Crotonoyl-CoA <=> (S)-3-Hydroxybutanoyl-CoA. (S)-3-Hydroxybutanoyl-CoA <=> Crotonoyl-CoA + H2O (R03026, EC 4.2.1.17). Catalysed by enoyl-CoA hydratase: RORB6_07520; 3-hydroxyacyl-CoA dehydrogenase / enoyl-CoA hydratase / 3-hydroxybutyryl-CoA epimerase: fadJ; 3-hydroxyacyl-CoA dehydrogenase / enoyl-CoA hydratase / 3-hydroxybutyryl-CoA epimerase / enoyl-CoA isomerase: fadB.
(27) (S)-3-Hydroxybutanoyl-CoA <=> Acetoacetyl-CoA. (S)-3-Hydroxybutanoyl-CoA + NAD+ <=> Acetoacetyl-CoA + NADH + H+ (R01975, EC 1.1.1.35). Catalysed by 3-hydroxyacyl-CoA dehydrogenase / enoyl-CoA hydratase / 3-hydroxybutyryl-CoA epimerase: fadJ; 3-hydroxyacyl-CoA dehydrogenase / enoyl-CoA hydratase / 3-hydroxybutyryl-CoA epimerase / enoyl-CoA isomerase: fadB.
(28) Acetoacetyl-CoA <=> Acetyl-CoA. 2 Acetyl-CoA <=> CoA + Acetoacetyl-CoA (R00238, EC 2.3.1.16, 2.3.1.9). Catalysed by acetyl-CoA C-acetyltransferase: RORB6_04625, RORB6_23235; acetyl-CoA acyltransferase: fadI, fadA.

[Reaction sequence 3 (genes listed for only part of it)]
(1) GTP <=> Formamidopyrimidine nucleoside triphosphate. GTP + H2O <=> Formamidopyrimidine nucleoside triphosphate (R00428, EC 3.5.4.16). Catalysed by GTP cyclohydrolase IA: folE (RORB6_01565).
(2) Formamidopyrimidine nucleoside triphosphate <=> 2,5-Diaminopyrimidine nucleoside triphosphate. Formamidopyrimidine nucleoside triphosphate + H2O <=> 2,5-Diaminopyrimidine nucleoside triphosphate + Formate (R05046, EC 3.5.4.16). Catalysed by GTP cyclohydrolase IA: folE.
(3) 2,5-Diaminopyrimidine nucleoside triphosphate <=> 2,5-Diamino-6-(5'-triphosphoryl-3',4'-trihydroxy-2'-oxopentyl)-amino-4-oxopyrimidine (R05048, EC 3.5.4.16). Catalysed by GTP cyclohydrolase IA: folE.
(4) 2,5-Diamino-6-(5'-triphosphoryl-3',4'-trihydroxy-2'-oxopentyl)-amino-4-oxopyrimidine <=> 7,8-Dihydroneopterin 3'-triphosphate. 7,8-Dihydroneopterin 3'-triphosphate + H2O <=> 2,5-Diamino-6-(5'-triphosphoryl-3',4'-trihydroxy-2'-oxopentyl)-amino-4-oxopyrimidine (R04639, EC 3.5.4.16). Catalysed by GTP cyclohydrolase IA: folE.
(5) 7,8-Dihydroneopterin 3'-triphosphate <=> Dihydroneopterin phosphate. 7,8-Dihydroneopterin 3'-triphosphate + H2O <=> Dihydroneopterin phosphate + Diphosphate (R04638, EC 3.6.1.67). Catalysed by dihydroneopterin triphosphate diphosphatase: nudB (RORB6_02850).
(6) Dihydroneopterin phosphate <=> 7,8-Dihydroneopterin. Reaction R04621. No gene is listed for this step.
  Alternative to steps 5-6: 7,8-Dihydroneopterin 3'-triphosphate <=> 7,8-Dihydroneopterin. 7,8-Dihydroneopterin 3'-triphosphate + 3 H2O <=> 7,8-Dihydroneopterin + 3 Orthophosphate (R04620, EC 3.1.3.1). Catalysed by alkaline phosphatase: RORB6_13595.
(7) 7,8-Dihydroneopterin <=> 6-(Hydroxymethyl)-7,8-dihydropterin. 7,8-Dihydroneopterin <=> Glycolaldehyde + 6-(Hydroxymethyl)-7,8-dihydropterin (R03504, EC 4.1.2.25). Catalysed by 7,8-dihydroneopterin aldolase/epimerase/oxygenase: folB (RORB6_22000).
(8) 6-(Hydroxymethyl)-7,8-dihydropterin <=> 6-Hydroxymethyl-7,8-dihydropterin diphosphate. ATP + 6-(Hydroxymethyl)-7,8-dihydropterin <=> AMP + 6-Hydroxymethyl-7,8-dihydropterin diphosphate (R03503, EC 2.7.6.3). Catalysed by 2-amino-4-hydroxy-6-hydroxymethyldihydropteridine diphosphokinase: RORB6_14470.
(9) From the product of step 7: 6-(Hydroxymethyl)-7,8-dihydropterin <=> Dihydropteroate. 6-(Hydroxymethyl)-7,8-dihydropterin + 4-Aminobenzoate <=> Dihydropteroate + H2O (R03066, EC 2.5.1.15). Catalysed by dihydropteroate synthase: folP (RORB6_21475).
(10) From the product of step 8: 6-Hydroxymethyl-7,8-dihydropterin diphosphate <=> Dihydropteroate. 6-Hydroxymethyl-7,8-dihydropterin diphosphate + 4-Aminobenzoate <=> Diphosphate + Dihydropteroate (R03067, EC 2.5.1.15). Catalysed by dihydropteroate synthase: folP.
(11) Dihydropteroate <=> Dihydrofolate. ATP + Dihydropteroate + L-Glutamate <=> ADP + Orthophosphate + Dihydrofolate (R02237, EC 6.3.2.12, 6.3.2.17). Catalysed by dihydrofolate synthase / folylpolyglutamate synthase: RORB6_00980.
(12) Dihydrofolate <=> Tetrahydrofolate. Tetrahydrofolate + NAD+ <=> Dihydrofolate + NADH + H+ (R00936, EC 1.5.1.3). Catalysed by dihydrofolate reductase: folA (RORB6_14990); dihydromonapterin reductase / dihydrofolate reductase: RORB6_05260. Alternatively: Tetrahydrofolate + NADP+ <=> Dihydrofolate + NADPH + H+ (R00939, EC 1.5.1.3). Catalysed by dihydrofolate reductase: folA; dihydromonapterin reductase / dihydrofolate reductase: RORB6_05260.

[Reaction sequence 4]
(1) Acetyl-CoA + Oxaloacetate <=> Citrate. Citrate + CoA <=> Acetyl-CoA + H2O + Oxaloacetate (R00351, EC 2.3.3.1). Catalysed by citrate synthase: gltA (RORB6_11465), RORB6_12735.
(2) Citrate <=> Isocitrate. Citrate <=> cis-Aconitate + H2O (R01325, EC 4.2.1.3). Catalysed by aconitate hydratase 2 / 2-methylisocitrate dehydratase: RORB6_14570; aconitate hydratase A / 2-methylisocitrate dehydratase: RORB6_08285. Then: Isocitrate <=> cis-Aconitate + H2O (R01900, EC 4.2.1.3). Catalysed by aconitate hydratase 2 / 2-methylisocitrate dehydratase: RORB6_14570; aconitate hydratase A / 2-methylisocitrate dehydratase: RORB6_08285. Alternatively: Citrate <=> Isocitrate (R01324, EC 4.2.1.3). Catalysed by aconitate hydratase 2 / 2-methylisocitrate dehydratase: RORB6_14570; aconitate hydratase A / 2-methylisocitrate dehydratase: RORB6_08285.
(3) Isocitrate <=> 2-Oxoglutarate. Isocitrate + NADP+ <=> Oxalosuccinate + NADPH + H+ (R01899, EC 1.1.1.42). Catalysed by isocitrate dehydrogenase: RORB6_08925. Then: Oxalosuccinate <=> 2-Oxoglutarate + CO2 (R00268, EC 1.1.1.42). Catalysed by isocitrate dehydrogenase: RORB6_08925. Alternatively: Isocitrate + NADP+ <=> 2-Oxoglutarate + CO2 + NADPH + H+ (R00267, EC 1.1.1.42). Catalysed by isocitrate dehydrogenase: RORB6_08925.
(4) 2-Oxoglutarate + Enzyme N6-(lipoyl)lysine => [Dihydrolipoyllysine-residue succinyltransferase] S-succinyldihydrolipoyllysine. 2-Oxoglutarate + Thiamin diphosphate <=> 3-Carboxy-1-hydroxypropyl-ThPP + CO2 (R00621, EC 1.2.4.2). Catalysed by 2-oxoglutarate dehydrogenase E1 component: sucA (RORB6_11440). Then: 3-Carboxy-1-hydroxypropyl-ThPP + Enzyme N6-(lipoyl)lysine <=> [Dihydrolipoyllysine-residue succinyltransferase] S-succinyldihydrolipoyllysine + Thiamin diphosphate (R03316, EC 1.2.4.2). Catalysed by 2-oxoglutarate dehydrogenase E1 component: sucA. Alternatively: 2-Oxoglutarate + Enzyme N6-(lipoyl)lysine <=> [Dihydrolipoyllysine-residue succinyltransferase] S-succinyldihydrolipoyllysine + CO2 (R01700, EC 1.2.4.2). Catalysed by 2-oxoglutarate dehydrogenase E1 component: sucA.
(5) [Dihydrolipoyllysine-residue succinyltransferase] S-succinyldihydrolipoyllysine => Succinyl-CoA + Enzyme N6-(dihydrolipoyl)lysine. Succinyl-CoA + Enzyme N6-(dihydrolipoyl)lysine <=> CoA + [Dihydrolipoyllysine-residue succinyltransferase] S-succinyldihydrolipoyllysine (R02570, EC 2.3.1.61). Catalysed by 2-oxoglutarate dehydrogenase E2 component (dihydrolipoamide succinyltransferase): RORB6_11435.
(6) Enzyme N6-(dihydrolipoyl)lysine <=> Enzyme N6-(lipoyl)lysine. Enzyme N6-(dihydrolipoyl)lysine + NAD+ <=> Enzyme N6-(lipoyl)lysine + NADH + H+ (R07618, EC 1.8.1.4). Catalysed by dihydrolipoyl dehydrogenase: RORB6_14590.
(7) Succinyl-CoA <=> Succinate. ATP + Succinate + CoA <=> ADP + Orthophosphate + Succinyl-CoA (R00405, EC 6.2.1.5). Catalysed by succinyl-CoA synthetase alpha subunit: RORB6_11425; succinyl-CoA synthetase beta subunit: sucC (RORB6_11430).
(8) Succinate <=> Fumarate. Quinone + Succinate <=> Hydroquinone + Fumarate (R02164, EC 1.3.5.1). Catalysed by succinate dehydrogenase flavoprotein subunit: sdhA (RORB6_11450); succinate dehydrogenase iron-sulfur subunit: sdhB (RORB6_11445); succinate dehydrogenase cytochrome b subunit: RORB6_11460; succinate dehydrogenase membrane anchor subunit: sdhD (RORB6_11455); succinate dehydrogenase flavoprotein subunit: RORB6_16785; succinate dehydrogenase iron-sulfur subunit: RORB6_16790; succinate dehydrogenase subunit C: RORB6_16795; succinate dehydrogenase subunit D: RORB6_16800.
(9) Fumarate <=> (S)-Malate. (S)-Malate <=> Fumarate + H2O (R01082, EC 4.2.1.2). Catalysed by fumarate hydratase D: RORB6_04225; fumarate hydratase, class I: RORB6_05210, RORB6_05395; fumarate hydratase, class II: fumC (RORB6_05215).
(10) (S)-Malate <=> Oxaloacetate. (S)-Malate + NAD+ <=> Oxaloacetate + NADH + H+ (R00342, EC 1.1.1.37). Catalysed by malate dehydrogenase: RORB6_21200. Alternatively: (S)-Malate + Quinone <=> Oxaloacetate + Hydroquinone (R00361, EC 1.1.5.4). Catalysed by malate dehydrogenase (quinone): RORB6_01365, RORB6_05430.

[Reaction sequence 5]
(1) 5-Phospho-alpha-D-ribose 1-diphosphate + L-Glutamine <=> 5-Phosphoribosylamine. 5-Phosphoribosylamine + Diphosphate + L-Glutamate <=> L-Glutamine + 5-Phospho-alpha-D-ribose 1-diphosphate + H2O (R01072, EC 2.4.2.14). Catalysed by amidophosphoribosyltransferase: RORB6_00995.
(2) 5-Phosphoribosylamine <=> 5'-Phosphoribosylglycinamide. ATP + 5-Phosphoribosylamine + Glycine <=> ADP + Orthophosphate + 5'-Phosphoribosylglycinamide (R04144, EC 6.3.4.13). Catalysed by phosphoribosylamine---glycine ligase: RORB6_17505.
(3) 5'-Phosphoribosylglycinamide <=> 5'-Phosphoribosyl-N-formylglycinamide. 10-Formyltetrahydrofolate + 5'-Phosphoribosylglycinamide <=> Tetrahydrofolate + 5'-Phosphoribosyl-N-formylglycinamide (R04325, EC 2.1.2.2). Catalysed by phosphoribosylglycinamide formyltransferase 1: purN (RORB6_00435). Alternatively: Formate + ATP + 5'-Phosphoribosylglycinamide <=> ADP + Orthophosphate + 5'-Phosphoribosyl-N-formylglycinamide (R06974, EC 6.3.1.21). Catalysed by phosphoribosylglycinamide formyltransferase 2: purT (RORB6_02945).
(4) 5'-Phosphoribosyl-N-formylglycinamide <=> 2-(Formamido)-N1-(5'-phosphoribosyl)acetamidine. ATP + 5'-Phosphoribosyl-N-formylglycinamide + L-Glutamine + H2O <=> ADP + Orthophosphate + 2-(Formamido)-N1-(5'-phosphoribosyl)acetamidine + L-Glutamate (R04463, EC 6.3.5.3). Catalysed by phosphoribosylformylglycinamidine synthase: RORB6_00150.
(5) 2-(Formamido)-N1-(5'-phosphoribosyl)acetamidine <=> Aminoimidazole ribotide. ATP + 2-(Formamido)-N1-(5'-phosphoribosyl)acetamidine <=> ADP + Orthophosphate + Aminoimidazole ribotide (R04208, EC 6.3.3.1). Catalysed by phosphoribosylformylglycinamidine cyclo-ligase: RORB6_00440.
(6) Aminoimidazole ribotide <=> 5-Carboxyamino-1-(5-phospho-D-ribosyl)imidazole. ATP + Aminoimidazole ribotide + HCO3- <=> ADP + Orthophosphate + 5-Carboxyamino-1-(5-phospho-D-ribosyl)imidazole (R07404, EC 6.3.4.18). Catalysed by 5-(carboxyamino)imidazole ribonucleotide synthase: RORB6_12810.
(7) 5-Carboxyamino-1-(5-phospho-D-ribosyl)imidazole <=> 1-(5-Phospho-D-ribosyl)-5-amino-4-imidazolecarboxylate (R07405, EC 5.4.99.18). Catalysed by 5-(carboxyamino)imidazole ribonucleotide mutase: purE (RORB6_12805).

Name of this pathway: Metabolic pathways - Klebsiella ornithinolytica B6
KEGG pathway ror01100
Class: Pathway map
